Pathway: Butanoate metabolism - Escherichia coli O7:K1 CE10
KEGG pathway eoc00650
Organism: Escherichia coli O7:K1 CE10 (Prokaryotes > Bacteria > Enterobacteria > Escherichia)
Derived from the reference map by orthology, which does not show that the pathway is active here.
Class: Metabolism > Carbohydrate metabolism

GABA (gamma-Aminobutyrate) shunt (module M00027, complete in this genome)
1. L-Glutamate => 4-Aminobutanoate. L-Glutamate <=> 4-Aminobutanoate + CO2 (R00261, EC 4.1.1.15). Catalysed by glutamate decarboxylase: gadB (CE10_1683), gadA (CE10_4061).
2. 4-Aminobutanoate <=> Succinate semialdehyde. 4-Aminobutanoate + 2-Oxoglutarate <=> Succinate semialdehyde + L-Glutamate (R01648, EC 2.6.1.19). Catalysed by 4-aminobutyrate aminotransferase: puuE (CE10_1550); 4-aminobutyrate aminotransferase / (S)-3-amino-2-methylpropionate transaminase / 5-aminovalerate transaminase: gabT (CE10_3080).
3. Succinate semialdehyde => Succinate. Succinate semialdehyde + NAD+ + H2O <=> Succinate + NADH + H+ (R00713, EC 1.2.1.16, 1.2.1.24). Catalysed by succinate-semialdehyde dehydrogenase / glutarate-semialdehyde dehydrogenase: gabD (CE10_3079); succinate-semialdehyde dehydrogenase: sad (CE10_1714). Alternatively: Succinate semialdehyde + NADP+ + H2O <=> Succinate + NADPH + H+ (R00714, EC 1.2.1.16, 1.2.1.79). Catalysed by succinate-semialdehyde dehydrogenase / glutarate-semialdehyde dehydrogenase: gabD; succinate-semialdehyde dehydrogenase: sad.

Further reactions
Acetyl-CoA <=> Acetoacetyl-CoA. 2 Acetyl-CoA <=> CoA + Acetoacetyl-CoA (R00238, EC 2.3.1.9). Catalysed by acetyl-CoA C-acetyltransferase: atoB (CE10_2599), yqeF (CE10_3272).
Acetoacetyl-CoA <=> Acetoacetate. Acetoacetyl-CoA + Acetate <=> Acetoacetate + Acetyl-CoA (R01359, EC 2.8.3.8). Catalysed by acetate CoA/acetoacetate CoA-transferase alpha subunit: atoD (CE10_2596); acetate CoA/acetoacetate CoA-transferase beta subunit: atoA (CE10_2597); acetate CoA-transferase: ydiF (CE10_1968).
Succinate <=> Fumarate. Quinone + Succinate <=> Hydroquinone + Fumarate (R02164, EC 1.3.5.1). Catalysed by succinate dehydrogenase flavoprotein subunit: sdhA (CE10_0711); succinate dehydrogenase iron-sulfur subunit: sdhB (CE10_0712); succinate dehydrogenase cytochrome b subunit: sdhC (CE10_0709); succinate dehydrogenase membrane anchor subunit: sdhD (CE10_0710); succinate dehydrogenase flavoprotein subunit: frdA (CE10_4895); succinate dehydrogenase iron-sulfur subunit: frdB (CE10_4894); succinate dehydrogenase subunit C: frdC (CE10_4893); succinate dehydrogenase subunit D: frdD (CE10_4892).
(R)-Malate <=> Pyruvate. (R)-Malate + NAD+ <=> Pyruvate + CO2 + NADH + H+ (R00215, EC 1.1.1.83). Catalysed by tartrate dehydrogenase/decarboxylase / D-malate dehydrogenase: dmlA (CE10_2082).
Pyruvate => Acetyl-CoA. Acetyl-CoA + Formate <=> CoA + Pyruvate (R00212, EC 2.3.1.54). Catalysed by formate C-acetyltransferase: pflB (CE10_0930), tdcE (CE10_3646).
Pyruvate => (S)-2-Acetolactate. (S)-2-Acetolactate + CO2 <=> 2 Pyruvate (R00226, EC 2.2.1.6). Catalysed by acetolactate synthase I/II/III large subunit: ilvI (CE10_0079), ilvB (CE10_4314), ilvG (CE10_4412); acetolactate synthase I/III small subunit: ilvH (CE10_0080), ilvN (CE10_4313); acetolactate synthase II small subunit: ilvM (CE10_4413).
Pyruvate => Acetyl-CoA. 2 Reduced ferredoxin + Acetyl-CoA + CO2 + 2 H+ <=> 2 Oxidized ferredoxin + Pyruvate + CoA (R01196, EC 1.2.7.1). Catalysed by pyruvate-ferredoxin/flavodoxin oxidoreductase: ydbK (CE10_1592).
Butanal => Butanoyl-CoA. Butanal + CoA + NAD+ <=> Butanoyl-CoA + NADH + H+ (R01172, EC 1.2.1.10). Catalysed by acetaldehyde dehydrogenase (acetylating): CE10_4245; acetaldehyde dehydrogenase / alcohol dehydrogenase: adhE (CE10_1418); acetaldehyde dehydrogenase: mhpF (CE10_0319).
Butanoyl-CoA <=> Butanoic acid. Butanoyl-CoA + Acetate <=> Butanoic acid + Acetyl-CoA (R01179, EC 2.8.3.8). Catalysed by acetate CoA/acetoacetate CoA-transferase alpha subunit: atoD; acetate CoA/acetoacetate CoA-transferase beta subunit: atoA; acetate CoA-transferase: ydiF.
Crotonoyl-CoA <=> (S)-3-Hydroxybutanoyl-CoA. (S)-3-Hydroxybutanoyl-CoA <=> Crotonoyl-CoA + H2O (R03026, EC 4.2.1.150, 4.2.1.17). Catalysed by short-chain-enoyl-CoA hydratase: CE10_4946; 3-hydroxyacyl-CoA dehydrogenase / enoyl-CoA hydratase / 3-hydroxybutyryl-CoA epimerase: fadJ (CE10_2727); 3-hydroxyacyl-CoA dehydrogenase / enoyl-CoA hydratase / 3-hydroxybutyryl-CoA epimerase / enoyl-CoA isomerase: fadB (CE10_4505).
(S)-3-Hydroxybutanoyl-CoA <=> Acetoacetyl-CoA. (S)-3-Hydroxybutanoyl-CoA + NAD+ <=> Acetoacetyl-CoA + NADH + H+ (R01975, EC 1.1.1.35). Catalysed by 3-hydroxyacyl-CoA dehydrogenase / enoyl-CoA hydratase / 3-hydroxybutyryl-CoA epimerase: fadJ; 3-hydroxyacyl-CoA dehydrogenase / enoyl-CoA hydratase / 3-hydroxybutyryl-CoA epimerase / enoyl-CoA isomerase: fadB.
(S)-3-Hydroxybutanoyl-CoA <=> (R)-3-Hydroxybutanoyl-CoA (R03276, EC 5.1.2.3). Catalysed by 3-hydroxyacyl-CoA dehydrogenase / enoyl-CoA hydratase / 3-hydroxybutyryl-CoA epimerase: fadJ; 3-hydroxyacyl-CoA dehydrogenase / enoyl-CoA hydratase / 3-hydroxybutyryl-CoA epimerase / enoyl-CoA isomerase: fadB.
4-Hydroxybutanoic acid <=> Succinate semialdehyde. 4-Hydroxybutanoic acid + NAD+ <=> Succinate semialdehyde + NADH + H+ (R01644, EC 1.1.1.61). Catalysed by 4-hydroxybutyrate dehydrogenase / sulfolactaldehyde 3-reductase: yihU (CE10_4546).

Modules complete in this genome
GABA (gamma-Aminobutyrate) shunt (M00027)
